One subsystem of 1244529.3 (emmamglass/Bacterial_Pathogens_GENRE_Database), a genome-scale metabolic model of Campylobacter fetus subsp. testudinum Sp3: 26 reactions and 23 genes.
The model file names no subsystems; reactions are grouped by the subsystem or pathway that their identifiers have in BiGG, VMH, KEGG or MetaCyc, so a group may be only a fragment of its pathway.
Identifiers like lagg:B0E33_10030 are KEGG genes, often of other species, which seem to stand in for this genome's matching genes.

- 4-Guanidinobutanamide + H2O => 4-Guanidinobutanoate + NH3 in the cytosol. 4-Guanidinobutanamide amidohydrolase (EC 3.5.1.4), encoded by lagg:B0E33_10030 or mvq:MYVA_1393.
- gamma-L-Glutamylputrescine + H2O + O2 => gamma-glutamyl-gamma-butyraldehyde + NH3 + H2O2 in the cytosol. rxn05124 (EC 1.4.3.-, 1.4.3.M3), encoded by bac:BamMC406_5161.
- NADP + L-Proline <=> 1-Pyrroline-5-carboxylate + NADPH + 2 H+ in the cytosol. 1-pyrroline-5-carboxylate reductase (EC 1.5.1.2), encoded by camp:CFT03427_1528.
- NAD + L-Proline <=> NADH + 2 H+ + 1-Pyrroline-5-carboxylate in the cytosol. 1-pyrroline-5-carboxylate reductase (EC 1.5.1.2), encoded by camp:CFT03427_1528.
- L-Proline + A <=> 1-Pyrroline-5-carboxylate + AH2 in the cytosol. L-proline:(acceptor) oxidoreductase (EC 1.5.99.8), encoded by camp:CFT03427_1218.
- trans-4-Hydroxy-L-proline + NAD <=> 3-Hydroxy-L-1-pyrroline-5-carboxylate + NADH + 2 H+ in the cytosol. HPROa (EC 1.5.1.2), encoded by camp:CFT03427_1528.
- NADP + trans-4-Hydroxy-L-proline <=> NADPH + 2 H+ + 3-Hydroxy-L-1-pyrroline-5-carboxylate in the cytosol. L-hydroxyproline dehydrogenase (NADP) (EC 1.5.1.2), encoded by camp:CFT03427_1528.
- (2S,4R)-2-amino-4-hydroxypentanedioate + 2-Oxoglutarate <=> (2R)-2-hydroxy-4-oxopentanedioate + L-Glutamate in the cytosol. L-erythro-4-Hydroxyglutamate:2-oxoglutarate aminotransferase (EC 2.6.1.1, 2.6.1.23), encoded by cfp:CR44_04540.
- Acetyl-CoA + L-Glutamate => N-Acetyl-L-glutamate + CoA + H+ in the cytosol. Amino-Acid N-Acetyltransferase (EC 2.3.1.1), encoded by ome:OLMES_3980 or camp:CFT03427_1162 or vsp:VS_1588 or camp:CFT03427_0963.
- L-Glutamate + N-Acetylornithine <=> Ornithine + N-Acetyl-L-glutamate in the cytosol. 2-N-acetyl-L-ornithine:L-glutamate N-acetyltransferase (EC 2.3.1.35), encoded by camp:CFT03427_0963.
- Ornithine + Carbamoylphosphate => Citrulline + Phosphate + H+ in the cytosol. Carbamoyl-phosphate:L-ornithine carbamoyltransferase (EC 2.1.3.3), encoded by camp:CFT03427_1532.
- ATP + N-Acetyl-L-glutamate <=> n-acetylglutamyl-phosphate + ADP in the cytosol. ACETYLGLUTKIN-RXN (EC 2.7.2.8), encoded by camp:CFT03427_1060.
- NADPH + H+ + n-acetylglutamyl-phosphate <=> NADP + Phosphate + 2-Acetamido-5-oxopentanoate in the cytosol. N-Acetyl-G-Glutamyl-Phosphate Reductase, Irreversible, Mitochondrial (EC 1.2.1.38), encoded by cfp:CR44_01695.
- N-Acetylornithine + 2-Oxoglutarate <=> 2-Acetamido-5-oxopentanoate + L-Glutamate in the cytosol. 2-N-acetyl-L-ornithine:2-oxoglutarate 5-aminotransferase (EC 2.6.1.11), encoded by cfp:CR44_04665.
- ATP + L-Glutamate <=> ADP + L-Glutamyl 5-phosphate in the cytosol. ATP-L-glutamate 5-phosphotransferase (EC 2.7.2.11), encoded by camp:CFT03427_1495.
- L-Glutamyl 5-phosphate + NADPH + H+ => L-Glutamate5-semialdehyde + NADP + Phosphate in the cytosol. Glutamate-5-Semialdehyde Dehydrogenase, Glyoxysome (EC 1.2.1.41), encoded by cfp:CR44_03240.
- H2O + NAD + L-Glutamate5-semialdehyde <=> NADH + L-Glutamate + 2 H+ in the cytosol. L-Glutamate 5-semialdehyde:NAD+ oxidoreductase (EC 1.2.1.88, 1.5.1.12), encoded by camp:CFT03427_1218.
- (2S)-2-amino-5-[(3-aminopropyl)amino]pentanoate + H+ => CO2 + Spermidine in the cytosol. carboxyspermidine carboxy-lyase (spermidine-forming) (EC 4.1.1.-, 4.1.1.96), encoded by camp:CFT03427_0347.
- (2S)-2-amino-4-[(3-aminopropyl)amino]butanoate + H+ => Bis(3-aminopropyl)amine + CO2 in the cytosol. carboxynorspermidine carboxy-lyase (norspermidine-forming) (EC 4.1.1.-, 4.1.1.96), encoded by camp:CFT03427_0347.
- L-Arginine + H+ <=> Agmatine + CO2 in the cytosol. ARGDC (EC 4.1.1.19), encoded by camp:CFT03427_0891.
- H2O + Agmatine => N-Carbamoylputrescine + NH3 in the cytosol. AGMATINE-DEIMINASE-RXN (EC 3.5.3.12), encoded by camp:CFT03427_0535.
- N-Carbamoylputrescine + H2O + 2 H+ => Putrescine + CO2 + NH3 in the cytosol. N-Carbamoylputrescine amidohydrolase (EC 3.5.1.53), encoded by camp:CFT03427_0537.
- D-Aspartate + 4-Hydroxy-2-oxoglutarate <=> Oxaloacetate + 4-Hydroxy-L-glutamate in the cytosol. D-Aspartate:2-oxoglutarate aminotransferase (EC 2.6.1.21), encoded by camp:CFT03427_0568.
- 4-Hydroxy-L-glutamate + NADH + 2 H+ <=> L-4-Hydroxyglutamatesemialdehyde + H2O + NAD in the cytosol. L-erythro-4-Hydroxyglutamate:NAD+ oxidoreductase (EC 1.5.1.12, 1.5.99.8), encoded by camp:CFT03427_1218.
- L-Proline => D-Proline in the cytosol. Proline Racemase (EC 5.1.1.4), encoded by hdi:HDIA_0807.
- Creatinine + H2O + H+ <=> N-Methylhydantoin + NH3 in the cytosol. Creatinine iminohydrolase (EC 3.5.4.1, 3.5.4.21), encoded by loki:Lokiarch_40350.

Genes: camp:CFT03427_1532, lagg:B0E33_10030, mvq:MYVA_1393, ome:OLMES_3980, camp:CFT03427_1162, vsp:VS_1588, camp:CFT03427_0963, bac:BamMC406_5161, cfp:CR44_03240, camp:CFT03427_1528, camp:CFT03427_1495, cfp:CR44_04540, cfp:CR44_04665, camp:CFT03427_1218, camp:CFT03427_0347, camp:CFT03427_0891, camp:CFT03427_0568, camp:CFT03427_1060, hdi:HDIA_0807, cfp:CR44_01695, loki:Lokiarch_40350, camp:CFT03427_0535, camp:CFT03427_0537

Subsystem: Arginine and proline metabolism